AGORA2 Klebsiella oxytoca E718: Fatty acid oxidation
Organism: Klebsiella oxytoca E718
8 reactions and 11 genes.
Reactions are grouped by the subsystem they have in other AGORA2 strains.

- Acetyl-CoA + Butanoyl-CoA <-> 3-Oxohexanoyl-CoA + Coenzyme A in the cytoplasm. acetyl-CoA C-acyltransferase (butanoyl-CoA) (r) (EC 2.3.1.16), encoded by A225_RS23810 or A225_RS23600 or A225_RS01040 or A225_RS20770 or A225_RS13645 or A225_RS23810 or A225_RS23600 or A225_RS01040 or A225_RS20770 or A225_RS15860.
- Acetyl-CoA + Hexanoyl-CoA (n-C6:0CoA) <-> 3-Oxooctanoyl-CoA + Coenzyme A in the cytoplasm. acetyl-CoA C-acyltransferase (hexanoyl-CoA) (r) (EC 2.3.1.16), encoded by A225_RS20770 or A225_RS23810 or A225_RS23600 or A225_RS01040.
- Acetyl-CoA + Octanoyl-CoA (n-C8:0CoA) <-> 3-Oxodecanoyl-CoA + Coenzyme A in the cytoplasm. acetyl-CoA C-acyltransferase (octanoyl-CoA) (r) (EC 2.3.1.16), encoded by A225_RS01040 or A225_RS23810 or A225_RS23600 or A225_RS20770.
- Acetyl-CoA + Decanoyl-CoA (n-C10:0CoA) <-> 3-Oxododecanoyl-CoA + Coenzyme A in the cytoplasm. acetyl-CoA C-acyltransferase (decanoyl-CoA) (r) (EC 2.3.1.16), encoded by A225_RS01040 or A225_RS23810 or A225_RS23600 or A225_RS20770.
- Acetyl-CoA + Dodecanoyl-CoA (n-C12:0CoA) <-> 3-Oxotetradecanoyl-CoA + Coenzyme A in the cytoplasm. acetyl-CoA C-acyltransferase (dodecanoyl-CoA) (r) (EC 2.3.1.16), encoded by A225_RS23810 or A225_RS23600 or A225_RS01040 or A225_RS20770.
- Acetyl-CoA + Tetradecanoyl-CoA (n-C14:0CoA) <-> 3-oxopalmitoyl-CoA(4-) + Coenzyme A in the cytoplasm. acetyl-CoA C-acyltransferase (tetradecanoyl-CoA) (r) (EC 2.3.1.16), encoded by A225_RS23810 or A225_RS01040 or A225_RS23600 or A225_RS20770.
- acyl carrier protein + Acetyl-CoA <-> Acetyl-ACP + Coenzyme A in the cytoplasm. Acetyl Coenzyme A Acp Transacylase (EC 2.3.1.38), encoded by (A225_RS22675 or A225_RS11380) and A225_RS11360.
- acyl carrier protein + Malonyl-CoA <-> Coenzyme A + Malonyl-[acyl-carrier protein] in the cytoplasm. Malonyl Coenzyme A-Acp Transacylase (EC 2.3.1.85), encoded by A225_RS15785 or A225_RS11365.